Cardiolipin Biosynthesis CL(18:4(6Z,9Z,12Z,15Z)/16:0/20:5(5Z,8Z,11Z,14Z,17Z)/20:4(5Z,8Z,11Z,14Z)) (SMP0659727)

Organism: Rattus norvegicus
Category: Metabolite Pathway / Metabolic

Description:
Cardiolipin (CL) is an important component of the inner mitochondrial membrane where it constitutes about 20% of the total lipid composition. It is essential for the optimal function of numerous enzymes that are involved in mitochondrial energy metabolism (Wikipedia). Cardiolipin biosynthesis occurs mainly in the mitochondria, but there also exists an alternative synthesis route for CDP-diacylglycerol that takes place in the endoplasmic reticulum. This second route may supplement this pathway. All membrane-localized enzymes are coloured dark green in the image. First, dihydroxyacetone phosphate (or glycerone phosphate) from glycolysis is used by the cytosolic enzyme glycerol-3-phosphate dehydrogenase [NAD(+)] to synthesize sn-glycerol 3-phosphate. Second, the mitochondrial outer membrane enzyme glycerol-3-phosphate acyltransferase esterifies an acyl-group to the sn-1 position of sn-glycerol 3-phosphate to form 1-acyl-sn-glycerol 3-phosphate (lysophosphatidic acid or LPA). Third, the enzyme 1-acyl-sn-glycerol-3-phosphate acyltransferase converts LPA into phosphatidic acid (PA or 1,2-diacyl-sn-glycerol 3-phosphate) by esterifying an acyl-group to the sn-2 position of the glycerol backbone. PA is then transferred to the inner mitochondrial membrane to continue cardiolipin synthesis. Fourth, magnesium-dependent phosphatidate cytidylyltransferase catalyzes the conversion of PA into CDP-diacylglycerol. Fifth, CDP-diacylglycerol--glycerol-3-phosphate 3-phosphatidyltransferase synthesizes phosphatidylglycerophosphate (PGP). Sixth, phosphatidylglycerophosphatase and protein-tyrosine phosphatase dephosphorylates PGP to form phosphatidylglycerol (PG). Last, cardiolipin synthase catalyzes the synthesis of cardiolipin by transferring a phosphatidyl group from a second CDP-diacylglycerol to PG. It requires a divalent metal cation cofactor.

References:
PMID 15057822, PMID 22673903, PMID 15489334, PMID 15632090